Pathway: Glycerolipid metabolism - Afipia carboxidovorans OM5 (Mississippi)
KEGG pathway oca00561
Organism: Afipia carboxidovorans OM5 (Mississippi) (Prokaryotes > Bacteria > Alphaproteobacteria > Afipia)
Genes are placed on KEGG's reference pathway by orthology. The organism may not use every step.
Class: Metabolism > Lipid metabolism

Reactions:
- 1-Acyl-sn-glycerol 3-phosphate => Phosphatidate. Phosphatidate + CoA <=> 1-Acyl-sn-glycerol 3-phosphate + Acyl-CoA (R02241, EC 2.3.1.51). Catalysed by 1-acyl-sn-glycerol-3-phosphate acyltransferase: OCAR_4769.
- Glycerol => sn-Glycerol 3-phosphate. ATP + Glycerol <=> ADP + sn-Glycerol 3-phosphate (R00847, EC 2.7.1.30). Catalysed by glycerol kinase: glpK (OCAR_7441).
- Acyl phosphate + sn-Glycerol 3-phosphate => 1-Acyl-sn-glycerol 3-phosphate. Acyl phosphate + sn-Glycerol 3-phosphate <=> 1-Acyl-sn-glycerol 3-phosphate + Orthophosphate (R12241, EC 2.3.1.275). Catalysed by acyl phosphate:glycerol-3-phosphate acyltransferase: OCAR_5786.
- 1,2-Diacyl-sn-glycerol => 1,2-Diacyl-3-alpha-D-glucosyl-sn-glycerol. UDP-glucose + 1,2-Diacyl-sn-glycerol <=> UDP + 1,2-Diacyl-3-alpha-D-glucosyl-sn-glycerol (R10850, EC 2.4.1.337). Catalysed by 1,2-diacylglycerol 3-alpha-glucosyltransferase/glucuronosyltransferase: OCAR_5346.
- D-Glyceraldehyde <=> D-Glycerate. D-Glyceraldehyde + NAD+ + H2O <=> D-Glycerate + NADH + H+ (R01752, EC 1.2.1.3). Catalysed by aldehyde dehydrogenase (NAD+): OCAR_5100.
- D-Glycerate => 2-Phospho-D-glycerate. D-Glycerate + ATP <=> 2-Phospho-D-glycerate + ADP (R08572, EC 2.7.1.165). Catalysed by glycerate 2-kinase: OCAR_7443.
- Glycerol <=> D-Glyceraldehyde. Glycerol + NADP+ <=> D-Glyceraldehyde + NADPH + H+ (R01041, EC 1.1.1.2). Catalysed by alcohol dehydrogenase (NADP+): OCAR_5509.
- Acyl-[acyl-carrier protein] => Acyl phosphate. Acyl-[acyl-carrier protein] + Orthophosphate <=> Acyl phosphate + Acyl-carrier protein (R12240, EC 2.3.1.274). Catalysed by phosphate acyltransferase: plsX (OCAR_5875).
